Arginine and proline metabolism in Clostridiales bacterium 1 7 47FAA  & VE202-28 (metagenomic species pangenome msp_0772)
Subsystem of Gut microbiome atlas model msp_0772, a genome-scale metabolic model of Clostridiales bacterium 1 7 47FAA  & VE202-28 (metagenomic species pangenome msp_0772). It holds 25 reactions.
The model file names no subsystems; reactions are grouped by the subsystem or pathway that their identifiers have in BiGG, VMH, KEGG or MetaCyc, so a group may be only a fragment of its pathway.

reaction | equation | compartment | EC | gene rule | PMID
L-Arginine amidinohydrolase | H2O + L-Arginine → Ornithine + Urea | cytosol | 3.5.3.1 | - | -
L-Ornithine carboxy-lyase | Ornithine + H+ → CO2 + Putrescine | cytosol | 4.1.1.17 | - | -
Acetyl-CoA:alkane-alpha,omega-diamine N-acetyltransferase | Acetyl-CoA + Putrescine → CoA + H+ + N-Acetylputrescine | cytosol | 2.3.1.57 | - | -
putrescine:2-oxoglutarate aminotransferase | 2-Oxoglutarate + Putrescine ⇌ L-Glutamate + 4-Aminobutanal | cytosol | 2.6.1.29, 2.6.1.82 | - | -
Acetyl-CoA:L-glutamate N-acetyltransferase | Acetyl-CoA + L-Glutamate → CoA + H+ + N-Acetyl-L-glutamate | cytosol | 2.3.1.1 | - | -
N2-Acetyl-L-ornithine:L-glutamate N-acetyltransferase | L-Glutamate + N-Acetylornithine ⇌ Ornithine + N-Acetyl-L-glutamate | cytosol | 2.3.1.35 | - | -
Carbamoyl-phosphate:L-ornithine carbamoyltransferase | Ornithine + Carbamoylphosphate → Phosphate + 2 H+ + Citrulline | cytosol | 2.1.3.3 | - | -
ATP:N-acetyl-L-glutamate 5-phosphotransferase | ATP + H+ + N-Acetyl-L-glutamate ⇌ ADP + n-acetylglutamyl-phosphate | cytosol | 2.7.2.8 | - | -
N-Acetyl-L-glutamate-5-semialdehyde:NADP+ 5-oxidoreductase | NADP + Phosphate + 2-Acetamido-5-oxopentanoate ⇌ NADPH + n-acetylglutamyl-phosphate | cytosol | 1.2.1.38 | - | -
N2-Acetyl-L-ornithine:2-oxoglutarate aminotransferase | 2-Oxoglutarate + N-Acetylornithine ⇌ L-Glutamate + 2-Acetamido-5-oxopentanoate | cytosol | 2.6.1.11 | - | -
4-Aminobutyraldehyde:NAD+ oxidoreductase | H2O + NADP + 4-Aminobutanal → NADPH + 2 H+ + GABA | cytosol | 1.2.1.3 | - | -
4-aminobutanal:NAD+ 1-oxidoreductase | H2O + NAD + 4-Aminobutanal → NADH + 2 H+ + GABA | cytosol | 1.2.1.19, 1.2.1.3 | - | -
L-Arginine iminohydrolase | H2O + L-Arginine → NH3 + Citrulline | cytosol | 3.5.3.6 | - | -
L-Arginine carboxy-lyase | L-Arginine + H+ → CO2 + Agmatine | cytosol | 4.1.1.19 | - | -
Agmatine iminohydrolase | H2O + Agmatine → NH3 + N-Carbamoylputrescine | cytosol | 3.5.3.12 | - | -
N-Carbamoylputrescine amidohydrolase | H2O + 2 H+ + N-Carbamoylputrescine → CO2 + NH3 + Putrescine | cytosol | 3.5.1.53 | - | -
N2-Acetyl-L-ornithine amidohydrolase | H2O + N-Acetylornithine → Acetate + Ornithine | cytosol | 3.5.1.14, 3.5.1.16 | - | -
N-Carbamoylsarcosine amidohydrolase | H2O + 2 H+ + N-Carbamoylsarcosine ⇌ CO2 + NH3 + Sarcosine | cytosol | 3.5.1.59 | - | -
1-Pyrroline-4-hydroxy-2-carboxylate aminohydrolase (decyclizing) | NH3 + 2,5-Dioxopentanoate → H2O + H+ + 1-Pyrroline-4-hydroxy-2-carboxylate | cytosol | 3.5.4.22 | - | -
5-Aminopentanoate:lipoate oxidoreductase (cyclizing) | H+ + D-Proline + Dihydrolipoate → 5-Aminopentanoate + Lipoate | cytosol | 1.4.1.12, 1.21.4.1 | - | -
Creatinine iminohydrolase | H2O + H+ + Creatinine → NH3 + N-Methylhydantoin | cytosol | 3.5.4.21 | - | -
4-Guanidinobutanamide amidohydrolase | H2O + 4-Guanidinobutanamide → NH3 + 4-Guanidinobutanoate | cytosol | 3.5.1.4 | - | -
N4-Acetylaminobutanal:NAD+ oxidoreductase | H2O + NAD + N4-Acetylaminobutanal → NADH + 2 H+ + 4-Acetamidobutanoate | cytosol | 1.2.1.3 | - | -
carbamoyl-phosphate:N2-acetyl-L-ornithine carbamoyltransferase | Carbamoylphosphate + N-Acetylornithine → Phosphate + 2 H+ + N-Acetyl-L-citrulline | cytosol | 2.1.3.9 | - | -
rxn05124 | H2O + O2 + gamma-L-Glutamylputrescine → NH3 + H2O2 + gamma-glutamyl-gamma-butyraldehyde | cytosol | 1.4.3.- | - | -